One subsystem of SRR9220470.asm1 (Gibbons-Lab/2021_microbiome_course_data), a genome-scale metabolic model of an organism or community that the file does not name: 48 reactions and 24 genes.
The model file names no subsystems; reactions are grouped by the subsystem or pathway that their identifiers have in BiGG, VMH, KEGG or MetaCyc, so a group may be only a fragment of its pathway.

- 2 D-Alanine + ATP <-> ADP + D-Alanyl-D-alanine + H+ + Phosphate in the cytosol. D-alanine-D-alanine ligase (reversible) (EC 6.3.2.4), encoded by k141_15_220.
- D-Alanyl-D-alanine + ATP + UDP-N-acetylmuramoyl-L-alanyl-D-gamma-glutamyl-meso-2,6-diaminopimelate -> ADP + H+ + Phosphate + UDP-N-acetylmuramoyl-L-alanyl-D-glutamyl-meso-2,6-diaminopimeloyl-D-alanyl-D-alanine in the cytosol. UDP-N-acetylmuramoyl-L-alanyl-D-glutamyl-meso-2,6-diaminopimeloyl-D-alanyl-D-alanine synthetase (EC 6.3.2.10), encoded by k141_13_133.
- Undecaprenyl phosphate + UDP-N-acetylmuramoyl-L-alanyl-D-glutamyl-meso-2,6-diaminopimeloyl-D-alanyl-D-alanine -> Undecaprenyl-diphospho-N-acetylmuramoyl-L-alanyl-D-glutamyl-meso-2,6-diaminopimeloyl-D-alanyl-D-alanine + UMP in the cytosol. Phospho-N-acetylmuramoyl-pentapeptide-transferase (meso-2,6-diaminopimelate) (EC 2.7.8.13), encoded by k141_13_132.
- UDP-N-acetyl-D-glucosamine + Undecaprenyl-diphospho-N-acetylmuramoyl-L-alanyl-D-glutamyl-meso-2,6-diaminopimeloyl-D-alanyl-D-alanine -> H+ + Undecaprenyl-diphospho-N-acetylmuramoyl-(N-acetylglucosamine)-L-ala-D-glu-meso-2,6-diaminopimeloyl-D-ala-D-ala + UDP in the cytosol. UDP-N-acetylglucosamine-N-acetylmuramyl-(pentapeptide)pyrophosphoryl-undecaprenol N-acetylglucosamine transferase (EC 2.4.1.227), encoded by k141_13_129.
- ATP [cytosol] + CoA [cytosol] + Decanoate (n-C10:0) [periplasm] + H+ [periplasm] -> AMP [cytosol] + Decanoyl-CoA (n-C10:0CoA) [cytosol] + H+ [cytosol] + Diphosphate [cytosol]. Fatty-acid-CoA ligase (decanoate transport via vectoral Co-A coupling), encoded by k141_2_290 or k141_2_351.
- Decanoyl-CoA (n-C10:0CoA) + H2O -> CoA + Decanoate (n-C10:0) + H+ in the cytosol. Fatty-acid-CoA thioesterase (decanoate) (EC 3.1.2.2), encoded by k141_15_459.
- ATP [cytosol] + CoA [cytosol] + Dodecanoate (n-C12:0) [periplasm] + H+ [periplasm] -> AMP [cytosol] + Dodecanoyl-CoA (n-C12:0CoA) [cytosol] + H+ [cytosol] + Diphosphate [cytosol]. Fatty-acid-CoA ligase (dodecanoate transport via vectoral Co-A coupling), encoded by k141_2_290 or k141_2_351.
- Dodecanoyl-CoA (n-C12:0CoA) + H2O -> CoA + Dodecanoate (n-C12:0) + H+ in the cytosol. Fatty-acid-CoA thioesterase (dodecanoate) (EC 3.1.2.2), encoded by k141_15_459.
- Acyl carrier protein + ATP + Dodecanoate (n-C12:0) -> AMP + Dodecanoyl-ACP (n-C12:0ACP) + Diphosphate in the cytosol. Acyl-[acyl-carrier-protein] synthetase  (n-C12:0) (EC 6.2.1.), encoded by k141_9_98.
- Dodecanoyl-ACP (n-C12:0ACP) + H2O -> Acyl carrier protein + Dodecanoate (n-C12:0) + H+ in the cytosol. Fatty-acyl-ACP hydrolase (EC 3.1.2.21), encoded by k141_15_291.
- Acyl carrier protein + ATP + Tetradecenoate (n-C14:1) -> AMP + Diphosphate + Cis-tetradec-7-enoyl-[acyl-carrier protein] (n-C14:1) in the cytosol. Acyl-[acyl-carrier-protein] synthetase  (n-C14:1) (EC 6.2.1.20), encoded by k141_9_98.
- H2O + Cis-tetradec-7-enoyl-[acyl-carrier protein] (n-C14:1) -> Acyl carrier protein + H+ + Tetradecenoate (n-C14:1) in the cytosol. Fatty-acyl-ACP hydrolase (EC 3.1.2.14), encoded by k141_15_291.
- Acyl carrier protein + ATP + Hexadecenoate (n-C16:1) -> AMP + Cis-hexadec-9-enoyl-[acyl-carrier protein] (n-C16:1) + Diphosphate in the cytosol. Acyl-[acyl-carrier-protein] synthetase  (n-C16:1), encoded by k141_9_98.
- H2O + Cis-hexadec-9-enoyl-[acyl-carrier protein] (n-C16:1) -> Acyl carrier protein + H+ + Hexadecenoate (n-C16:1) in the cytosol. Fatty-acyl-ACP hydrolase (EC 3.1.2.14), encoded by k141_15_291.
- Acyl carrier protein + ATP + Octanoate (n-C8:0) -> AMP + Octanoyl-ACP (n-C8:0ACP) + Diphosphate in the cytosol. Acyl-[acyl-carrier-protein] synthetase  (n-C8:0) (EC 6.2.1.), encoded by k141_9_98.
- H2O + Octanoyl-ACP (n-C8:0ACP) -> Acyl carrier protein + H+ + Octanoate (n-C8:0) in the cytosol. Fatty-acyl-ACP hydrolase (EC 3.1.2.21), no gene assigned.
- ATP [cytosol] + CoA [cytosol] + H+ [periplasm] + Tetradecanoate (n-C14:0) [periplasm] -> AMP [cytosol] + H+ [cytosol] + Diphosphate [cytosol] + Tetradecanoyl-CoA (n-C14:0CoA) [cytosol]. Fatty-acid-CoA ligase (tetradecanoate transport via vectoral Co-A coupling), encoded by k141_2_290 or k141_2_351.
- H2O + Tetradecanoyl-CoA (n-C14:0CoA) -> CoA + H+ + Tetradecanoate (n-C14:0) in the cytosol. Fatty-acid-CoA thioesterase (tetradecanoate) (EC 3.1.2.2), encoded by k141_15_459.
- ATP [cytosol] + CoA [cytosol] + H+ [periplasm] + Tetradecenoate (n-C14:1) [periplasm] -> AMP [cytosol] + H+ [cytosol] + Diphosphate [cytosol] + Tetradecenoyl-CoA (n-C14:1CoA) [cytosol]. Fatty-acid-CoA ligase (tetradecenoate transport via vectoral Co-A coupling), encoded by k141_2_290 or k141_2_351.
- H2O + Tetradecenoyl-CoA (n-C14:1CoA) -> CoA + H+ + Tetradecenoate (n-C14:1) in the cytosol. Fatty-acid-CoA thioesterase (tetradecenoate), encoded by k141_15_459.
- ATP [cytosol] + CoA [cytosol] + H+ [periplasm] + Hexadecanoate (n-C16:0) [periplasm] -> AMP [cytosol] + H+ [cytosol] + Palmitoyl-CoA (n-C16:0CoA) [cytosol] + Diphosphate [cytosol]. Fatty-acid-CoA ligase (hexadecanoate transport via vectoral Co-A coupling), encoded by k141_2_290 or k141_2_351.
- H2O + Palmitoyl-CoA (n-C16:0CoA) -> CoA + H+ + Hexadecanoate (n-C16:0) in the cytosol. Fatty-acid-CoA thioesterase (hexadecanoate) (EC 3.1.2.2, 3.1.2.22), encoded by k141_15_459.
- ATP [cytosol] + CoA [cytosol] + H+ [periplasm] + Hexadecenoate (n-C16:1) [periplasm] -> AMP [cytosol] + H+ [cytosol] + Hexadecenoyl-CoA (n-C16:1CoA) [cytosol] + Diphosphate [cytosol]. Fatty-acid-CoA ligase (hexadecenoate transport via vectoral Co-A coupling), encoded by k141_2_290 or k141_2_351.
- H2O + Hexadecenoyl-CoA (n-C16:1CoA) -> CoA + H+ + Hexadecenoate (n-C16:1) in the cytosol. Fatty-acid-CoA thioesterase (hexadecenoate), encoded by k141_15_459.
- ATP [cytosol] + CoA [cytosol] + H+ [periplasm] + Octadecanoate (n-C18:0) [periplasm] -> AMP [cytosol] + H+ [cytosol] + Diphosphate [cytosol] + Stearoyl-CoA (n-C18:0CoA) [cytosol]. Fatty-acid-CoA ligase (octadecanoate transport via vectoral Co-A coupling), encoded by k141_2_290 or k141_2_351.
- H2O + Stearoyl-CoA (n-C18:0CoA) -> CoA + H+ + Octadecanoate (n-C18:0) in the cytosol. Fatty-acid-CoA thioesterase (octadecanoate) (EC 3.1.2.2), encoded by k141_15_459.
- ATP [cytosol] + CoA [cytosol] + H+ [periplasm] + Octadecenoate (n-C18:1) [periplasm] -> AMP [cytosol] + H+ [cytosol] + Octadecenoyl-CoA (n-C18:1CoA) [cytosol] + Diphosphate [cytosol]. Fatty-acid-CoA ligase (octadecenoate transport via vectoral Co-A coupling), encoded by k141_2_290 or k141_2_351.
- H2O + Octadecenoyl-CoA (n-C18:1CoA) -> CoA + H+ + Octadecenoate (n-C18:1) in the cytosol. Fatty-acid-CoA thioesterase (octadecenoate), encoded by k141_15_459.
- ATP [cytosol] + CoA [cytosol] + H+ [periplasm] + Hexanoate (n-C6:0) [periplasm] -> AMP [cytosol] + H+ [cytosol] + Hexanoyl-CoA (n-C6:0CoA) [cytosol] + Diphosphate [cytosol]. Fatty-acid-CoA ligase (hexanoate transport via vectoral Co-A coupling), encoded by k141_2_290 or k141_2_351.
- H2O + Hexanoyl-CoA (n-C6:0CoA) -> CoA + H+ + Hexanoate (n-C6:0) in the cytosol. Fatty-acid-CoA thioesterase (hexanoate), encoded by k141_15_459.
- ATP [cytosol] + CoA [cytosol] + H+ [periplasm] + Octanoate (n-C8:0) [periplasm] -> AMP [cytosol] + H+ [cytosol] + Octanoyl-CoA (n-C8:0CoA) [cytosol] + Diphosphate [cytosol]. Fatty-acid-CoA ligase (octanoate transport via vectoral Co-A coupling), encoded by k141_2_290 or k141_2_351.
- H2O + Octanoyl-CoA (n-C8:0CoA) -> CoA + H+ + Octanoate (n-C8:0) in the cytosol. Fatty-acid-CoA thioesterase (octanoate), encoded by k141_15_459.
- Acetyl-CoA + D-Glucosamine 1-phosphate -> N-Acetyl-D-glucosamine 1-phosphate + CoA + H+ in the cytosol. Glucosamine-1-phosphate N-acetyltransferase (EC 2.3.1.157, 2.3.1.4), encoded by k141_2_357.
- N-Acetyl-D-glucosamine 1-phosphate + H+ + UTP -> Diphosphate + UDP-N-acetyl-D-glucosamine in the cytosol. UDP-N-acetylglucosamine diphosphorylase (EC 2.7.7.23), encoded by k141_2_357.
- Phosphoenolpyruvate + UDP-N-acetyl-D-glucosamine -> Phosphate + UDP-N-acetyl-3-O-(1-carboxyvinyl)-D-glucosamine in the cytosol. UDP-N-acetylglucosamine 1-carboxyvinyltransferase (EC 2.5.1.7), encoded by k141_15_217.
- H+ + NADPH + UDP-N-acetyl-3-O-(1-carboxyvinyl)-D-glucosamine -> NADP+ + UDP-N-acetylmuramate in the cytosol. UDP-N-acetylenolpyruvoylglucosamine reductase (EC 1.3.1.98), encoded by k141_15_330.
- L-Alanine + ATP + UDP-N-acetylmuramate -> ADP + H+ + Phosphate + UDP-N-acetylmuramoyl-L-alanine in the cytosol. UDP-N-acetylmuramoyl-L-alanine synthetase (EC 6.3.2.8), encoded by k141_13_128 or k141_15_137.
- ATP + D-Glutamate + UDP-N-acetylmuramoyl-L-alanine -> ADP + H+ + Phosphate + UDP-N-acetylmuramoyl-L-alanyl-D-glutamate in the cytosol. UDP-N-acetylmuramoyl-L-alanyl-D-glutamate synthetase (EC 6.3.2.9), encoded by k141_13_131.
- Meso-2,6-Diaminoheptanedioate + ATP + UDP-N-acetylmuramoyl-L-alanyl-D-glutamate -> ADP + H+ + Phosphate + UDP-N-acetylmuramoyl-L-alanyl-D-gamma-glutamyl-meso-2,6-diaminopimelate in the cytosol. UDP-N-acetylmuramoyl-L-alanyl-D-glutamyl-meso-2,6-diaminopimelate synthetase (EC 6.3.2.13), encoded by k141_13_114 or k141_13_131 or k141_13_133.
- D-Glucose 1-phosphate + H+ + UTP -> Diphosphate + UDPglucose in the cytosol. UTP-glucose-1-phosphate uridylyltransferase (irreversible) (EC 2.7.7.64, 2.7.7.9), encoded by k141_2_433 or k141_9_10.
- D-Fructose 6-phosphate + L-Glutamine -> D-Glucosamine 6-phosphate + L-Glutamate in the cytosol. Glutamine-fructose-6-phosphate transaminase (EC 2.6.1.16), encoded by k141_19_47.
- D-Glucosamine 1-phosphate <-> D-Glucosamine 6-phosphate in the cytosol. Phosphoglucosamine mutase (EC 5.4.2.10), encoded by k141_14_3.
- D-Glutamate <-> L-Glutamate in the cytosol. Glutamate racemase (EC 5.1.1.3), encoded by k141_13_209.
- GDP + H+ + D-Mannose 1-phosphate -> GDP-D-mannose + Phosphate in the cytosol. Mannose-1-phosphate guanylyltransferase (GDP) (EC 2.7.7.22), encoded by k141_2_282.
- GDP-D-mannose + H2O -> GDP + H+ + D-Mannose in the cytosol. GDP-mannose mannosyl hydrolase, no gene assigned.
- H2O + 1D-myo-Inositol 1-phosphate -> Myo-Inositol + Phosphate in the cytosol. Myo-inositol 1-phosphatase (EC 3.1.3.25), encoded by k141_2_93.
- H2O + Undecaprenyl diphosphate -> H+ + Phosphate + Undecaprenyl phosphate in the cytosol. Undecaprenyl-diphosphatase, encoded by k141_2_419.
- H2O + Undecaprenyl diphosphate -> H+ + Phosphate + Undecaprenyl phosphate in the extracellular space. Undecaprenyl-diphosphatase (periplasm), encoded by k141_2_419.

Genes: k141_9_98, k141_15_220, k141_15_291, k141_15_459, k141_2_290, k141_2_351, k141_2_357, k141_2_433, k141_9_10, k141_19_47, k141_13_209, k141_2_282, k141_2_93, k141_13_132, k141_14_3, k141_13_114, k141_13_131, k141_13_133, k141_15_217, k141_13_129, k141_13_128, k141_15_137, k141_15_330, k141_2_419

Subsystem: Cell Envelope Biosynthesis